Eubacterium_12 (cgj-tang/MAMBO_MCMC_run): Pyruvate metabolism
Organism: an organism or community that the file does not name
4 reactions and 42 genes.
The model file names no subsystems; reactions are grouped by the subsystem or pathway that their identifiers have in BiGG, VMH, KEGG or MetaCyc, so a group may be only a fragment of its pathway.

1. Acetyl-CoA:formate C-acetyltransferase (rxn00157_c0), EC 2.3.1.54
   Acetyl-CoA + Formate <=> CoA + Pyruvate  (cytosol_0)
   Genes: ((kb|g.26966.CDS.2833) or (kb|g.26966.CDS.2645) or (kb|g.26966.CDS.1943) or (kb|g.26966.CDS.2210) or (kb|g.26966.CDS.880) or (kb|g.26966.CDS.1023) or (kb|g.26966.CDS.309) or (kb|g.26966.CDS.166) or (kb|g.26966.CDS.1863) or (kb|g.26966.CDS.414) or (kb|g.26966.CDS.2786) or (kb|g.26966.CDS.47) or (kb|g.26966.CDS.1350) or (kb|g.26966.CDS.1557) or (kb|g.26966.CDS.1483) or (kb|g.26966.CDS.963) or (kb|g.26966.CDS.1420) or (kb|g.26966.CDS.1477) or (kb|g.26966.CDS.1401) or (kb|g.26966.CDS.780) or (kb|g.26966.CDS.986) or (kb|g.26966.CDS.181) or (kb|g.26966.CDS.251) or (kb|g.26966.CDS.542) or (kb|g.26966.CDS.648) or (kb|g.26966.CDS.867) or (kb|g.26966.CDS.416) or (kb|g.26966.CDS.576) or (kb|g.26966.CDS.364) or (kb|g.26966.CDS.408) or (kb|g.26966.CDS.1904) or (kb|g.26966.CDS.711)) or ((kb|g.26966.CDS.464) or (kb|g.26966.CDS.1439) or (kb|g.26966.CDS.874) or (kb|g.26966.CDS.2107) or (kb|g.26966.CDS.1748))

2. Oxaloacetate carboxy-lyase (rxn00162_c0), EC 1.1.1.38, 1.1.1.40, 4.1.1.112
   Oxaloacetate + H+ <=> CO2 + Pyruvate  (cytosol_0)
   Genes: kb|g.26966.CDS.2860

3. (S)-Lactate:ferricytochrome-c 2-oxidoreductase (rxn00145_c0), EC 1.1.2.3
   2 Cytochrome c3+ + L-Lactate <=> Pyruvate + 2 H+ + 2 Cytochrome c2+  (cytosol_0)
   Genes: kb|g.26966.CDS.755

4. (S)-Malate:NADP+ oxidoreductase(oxaloacetate-decarboxylating) (rxn00159_c0), EC 1.1.1.38, 1.1.1.39
   NAD + L-Malate => NADH + CO2 + Pyruvate  (cytosol_0)
   Genes: (kb|g.26966.CDS.2386) or (kb|g.26966.CDS.1232) or (kb|g.26966.CDS.1355)